312175.13 (emmamglass/PATHGENN): Pantothenate and CoA biosynthesis
Organism: Leptospira interrogans serovar Bataviae
15 reactions and 17 genes.
The model file names no subsystems; reactions are grouped by the subsystem or pathway that their identifiers have in BiGG, VMH, KEGG or MetaCyc, so a group may be only a fragment of its pathway.
Identifiers like lil:LA_2570 are KEGG genes, often of other species, which seem to stand in for this genome's matching genes.

- 2 Pyruvate + H+ -> ALCTT + CO2 in the cytosol. Acetolactate Synthase (EC 2.2.1.6), encoded by lil:LA_2570 or lil:LA_2569 or rub:GBA63_11955 or lic:LIC_12764.
- NADPH + H+ + ALCTT <-> 2,3-Dihydroxy-isovalerate + NADP in the cytosol. 2,3-Dihydroxy-3-Methylbutanoate:Nadp+ Oxidoreductase (Isomerizing) (EC 1.1.1.86), encoded by lil:LA_4242.
- 2,3-Dihydroxy-isovalerate -> H2O + 3-Methyl-2-oxobutanoate in the cytosol. 2,3-Dihydroxy-3-methylbutanoate hydro-lyase (EC 4.2.1.9), encoded by lil:LA_2959.
- H2O + 3-Methyl-2-oxobutanoate + 5-10-Methylenetetrahydrofolate <-> Tetrahydrofolate + 2-Dehydropantoate in the cytosol. 3-CH3-2-OXOBUTANOATE-OH-CH3-XFER-RXN (EC 2.1.2.11), encoded by lil:LA_3958.
- Pantoate + NADP <-> 2-Dehydropantoate + NADPH + H+ in the cytosol. (R)-Pantoate:NADP+ 2-oxidoreductase (EC 1.1.1.169), encoded by sdz:Asd1617_00381 or lil:LA_2190 or lil:LA_3613.
- Pantetheine + ATP <-> Phosphopantetheine + ADP + H+ in the cytosol. ATP:pantothenate 4'-phosphotransferase (EC 2.7.1.33, 2.7.1.34), encoded by lil:LA_0833.
- ATP + Phosphopantetheine -> Dephospho-CoA + PPi in the cytosol. Pantetheine-Phosphate Adenylyltransferase (EC 2.7.7.3), encoded by lil:LA_4167.
- ATP + Dephospho-CoA -> ADP + CoA + H+ in the cytosol. Dephospho-Coa Kinase (EC 2.7.1.24), encoded by lil:LA_3863.
- H2O + Dephospho-CoA <-> AMP + 2 H+ + Phosphopantetheine in the cytosol. Dephospho-CoA nucleotidohydrolase (EC 3.6.1.9), encoded by pdag:4362423_01603.
- N-Pantothenoylcysteine + ATP <-> ADP + H+ + (R)-4'-Phosphopantothenoyl-L-cysteine in the cytosol. ATP:pantothenate 4'-phosphotransferase (EC 2.7.1.33), encoded by lil:LA_0833.
- (R)-4'-Phosphopantothenoyl-L-cysteine + H+ -> Phosphopantetheine + CO2 in the cytosol. N-[(R)-4'-Phosphopantothenoyl]-L-cysteine carboxy-lyase (EC 4.1.1.36), encoded by lil:LA_3936.
- apo-ACP + CoA <-> Adenosine 3-5-bisphosphate + ACP in the cytosol. CoA:apo-[acyl-carrier-protein] pantetheinephosphotransferase (EC 2.7.8.-, 2.7.8.7), encoded by lil:LA_3302.
- PAN [extracellular] + H2O [cytosol] + ATP [cytosol] -> ADP [cytosol] + Phosphate [cytosol] + H+ [cytosol] + PAN [cytosol]. ATP:pantothenate 4-phosphotransferase, no gene assigned.
- PAN + ATP <-> 4-phosphopantothenate + ADP + H+ in the cytosol. ATP:pantothenate 4'-phosphotransferase (EC 2.7.1.33), encoded by lil:LA_0833.
- 4-phosphopantothenate + CTP + L-Cysteine -> PPi + CMP + 2 H+ + (R)-4'-Phosphopantothenoyl-L-cysteine in the cytosol. (R)-4'-Phosphopantothenate:L-Cysteine Ligase (EC 6.3.2.5), encoded by lil:LA_3935.